One subsystem of 1496.4688.PATRIC.KEGGprot.bhi (csbl/cdifficile_diet_interactions), a genome-scale metabolic model of an organism or community that the file does not name: 4 reactions and 1 gene.
The model file names no subsystems; reactions are grouped by the subsystem or pathway that their identifiers have in BiGG, VMH, KEGG or MetaCyc, so a group may be only a fragment of its pathway.

- Limonene + NADPH + O2 + H+ => (-)-trans-Carveol + H2O + NADP in the cytosol. (-)-Limonene,NADPH:oxygen oxidoreductase (6-hydroxylating) (EC 1.14.13.48), encoded by ag:AAC25032.
- NADP + (-)-trans-Carveol <=> Carvol + NADPH + H+ in the cytosol. Carveol Dehydrogenase (EC 1.1.1.243), encoded by ag:AAC25032.
- NADPH + O2 + H+ + Limonene => Perillyl alcohol + H2O + NADP in the cytosol. (-)-Limonene,NADPH:oxygen oxidoreductase (7-hydroxylating) (EC 1.14.13.49), encoded by ag:AAC25032.
- H2O + Geranyldiphosphate <=> Fenchyl alcohol + PPi + H+ in the cytosol. Geranyl-Diphosphate Diphosphate-Lyase [Cyclizing, (-)-Endo-Fenchol-Forming] (EC 4.2.3.10), no gene assigned.

Subsystem: Monoterpenoid biosynthesis